One subsystem of EMBL GEMs Lactobacillus reuteri DSM 20016, a genome-scale metabolic model of Lactobacillus reuteri DSM 20016: 5 reactions and 4 genes.
The model file names no subsystems; reactions are grouped by the subsystem or pathway that their identifiers have in BiGG, VMH, KEGG or MetaCyc, so a group may be only a fragment of its pathway.

1. DCMP deaminase, EC 3.5.4.12
   DCMP + H+ + H2O ⇌ DUMP + Ammonium  (cytosol)
   Genes: WP_003666825.1

2. Nucleoside-triphosphatase (UTP), EC 3.6.1.5
   H2O + UTP → H+ + Phosphate + UDP  (cytosol)
   Genes: WP_003668222.1

3. Pyrimidine-nucleoside phosphorylase (cytosine), EC 2.4.2.2
   Cytosine + Alpha-D-Ribose 1-phosphate → Cytidine + Phosphate  (cytosol)
   Genes: WP_003669681.1

4. ITP:cytidine 5'-phosphotransferase, EC 2.7.1.48
   Cytidine + ITP → CMP + H+ + IDP  (cytosol)
   Genes: WP_003668449.1

5. Uridine kinase (ITP:Uridine), EC 2.7.1.48
   ITP + Uridine → H+ + IDP + UMP  (cytosol)
   Genes: WP_003668449.1

Subsystem: Pyrimidine metabolism